Peptidoglycan biosynthesis - Ralstonia pseudosolanacearum RS 476
KEGG pathway rpu00550
Organism: Ralstonia pseudosolanacearum RS 476 (Prokaryotes > Bacteria > Betaproteobacteria > Ralstonia)
Projected from a reference pathway through KEGG orthologs, so not all of it need apply to this organism.
Only part of this genome's gene assignments is listed here.
Class: Metabolism > Glycan biosynthesis and metabolism

Reactions
UDP-N-acetyl-alpha-D-glucosamine => UDP-N-acetyl-3-(1-carboxyvinyl)-D-glucosamine. Phosphoenolpyruvate + UDP-N-acetyl-alpha-D-glucosamine <=> UDP-N-acetyl-3-(1-carboxyvinyl)-D-glucosamine + Orthophosphate (R00660, EC 2.5.1.7). Catalysed by UDP-N-acetylglucosamine 1-carboxyvinyltransferase: murA (CDC45_15060).
UDP-N-acetyl-3-(1-carboxyvinyl)-D-glucosamine => UDP-N-acetylmuramate. UDP-N-acetylmuramate + NAD+ <=> UDP-N-acetyl-3-(1-carboxyvinyl)-D-glucosamine + NADH + H+ (R03191, EC 1.3.1.98). Catalysed by UDP-N-acetylmuramate dehydrogenase: CDC45_12975.
UDP-N-acetylmuramate => UDP-N-acetylmuramoyl-L-alanine. ATP + UDP-N-acetylmuramate + L-Alanine <=> ADP + Orthophosphate + UDP-N-acetylmuramoyl-L-alanine (R03193, EC 6.3.2.8). Catalysed by UDP-N-acetylmuramate--alanine ligase: CDC45_14475.
UDP-N-acetylmuramoyl-L-alanine => UDP-N-acetylmuramoyl-L-alanyl-D-glutamate. ATP + UDP-N-acetylmuramoyl-L-alanine + D-Glutamate <=> ADP + Orthophosphate + UDP-N-acetylmuramoyl-L-alanyl-D-glutamate (R02783, EC 6.3.2.9). Catalysed by UDP-N-acetylmuramoylalanine--D-glutamate ligase: CDC45_14490.
UDP-N-acetylmuramoyl-L-alanyl-gamma-D-glutamyl-L-lysine + D-Alanyl-D-alanine => UDPMurNAc(oyl-L-Ala-D-gamma-Glu-L-Lys-D-Ala-D-Ala). ATP + UDP-N-acetylmuramoyl-L-alanyl-gamma-D-glutamyl-L-lysine + D-Alanyl-D-alanine <=> ADP + Orthophosphate + UDPMurNAc(oyl-L-Ala-D-gamma-Glu-L-Lys-D-Ala-D-Ala) (R04573, EC 6.3.2.10). Catalysed by UDP-N-acetylmuramoyl-tripeptide--D-alanyl-D-alanine ligase: CDC45_14500.
UDPMurNAc(oyl-L-Ala-D-gamma-Glu-L-Lys-D-Ala-D-Ala) + di-trans,poly-cis-Undecaprenyl phosphate => MurAc(oyl-L-Ala-D-gamma-Glu-L-Lys-D-Ala-D-Ala)-diphospho-undecaprenol. UDPMurNAc(oyl-L-Ala-D-gamma-Glu-L-Lys-D-Ala-D-Ala) + di-trans,poly-cis-Undecaprenyl phosphate <=> UMP + MurAc(oyl-L-Ala-D-gamma-Glu-L-Lys-D-Ala-D-Ala)-diphospho-undecaprenol (R05629, EC 2.7.8.13). Catalysed by phospho-N-acetylmuramoyl-pentapeptide-transferase: CDC45_14495.
MurAc(oyl-L-Ala-D-gamma-Glu-L-Lys-D-Ala-D-Ala)-diphospho-undecaprenol => Undecaprenyl-diphospho-N-acetylmuramoyl-(N-acetylglucosamine)-L-alanyl-gamma-D-glutamyl-L-lysyl-D-alanyl-D-alanine. MurAc(oyl-L-Ala-D-gamma-Glu-L-Lys-D-Ala-D-Ala)-diphospho-undecaprenol + UDP-N-acetyl-alpha-D-glucosamine <=> Undecaprenyl-diphospho-N-acetylmuramoyl-(N-acetylglucosamine)-L-alanyl-gamma-D-glutamyl-L-lysyl-D-alanyl-D-alanine + UDP (R05662, EC 2.4.1.227). Catalysed by UDP-N-acetylglucosamine--N-acetylmuramyl-(pentapeptide) pyrophosphoryl-undecaprenol N-acetylglucosamine transferase: murG (CDC45_14480).
UDP-N-acetylmuramoyl-L-alanyl-D-glutamate => UDP-N-acetylmuramoyl-L-alanyl-gamma-D-glutamyl-meso-2,6-diaminopimelate. ATP + UDP-N-acetylmuramoyl-L-alanyl-D-glutamate + meso-2,6-Diaminoheptanedioate <=> ADP + Orthophosphate + UDP-N-acetylmuramoyl-L-alanyl-gamma-D-glutamyl-meso-2,6-diaminopimelate (R02788, EC 6.3.2.13). Catalysed by UDP-N-acetylmuramoyl-L-alanyl-D-glutamate--2,6-diaminopimelate ligase: CDC45_14505.
UDP-N-acetylmuramoyl-L-alanyl-gamma-D-glutamyl-meso-2,6-diaminopimelate + D-Alanyl-D-alanine => UDP-N-acetylmuramoyl-L-alanyl-D-glutamyl-6-carboxy-L-lysyl-D-alanyl-D-alanine. ATP + UDP-N-acetylmuramoyl-L-alanyl-gamma-D-glutamyl-meso-2,6-diaminopimelate + D-Alanyl-D-alanine <=> ADP + Orthophosphate + UDP-N-acetylmuramoyl-L-alanyl-D-glutamyl-6-carboxy-L-lysyl-D-alanyl-D-alanine (R04617, EC 6.3.2.10). Catalysed by UDP-N-acetylmuramoyl-tripeptide--D-alanyl-D-alanine ligase: CDC45_14500.
UDP-N-acetylmuramoyl-L-alanyl-D-glutamyl-6-carboxy-L-lysyl-D-alanyl-D-alanine + di-trans,poly-cis-Undecaprenyl phosphate => Undecaprenyl-diphospho-N-acetylmuramoyl-L-alanyl-D-glutamyl-meso-2,6-diaminopimeloyl-D-alanyl-D-alanine. UDP-N-acetylmuramoyl-L-alanyl-D-glutamyl-6-carboxy-L-lysyl-D-alanyl-D-alanine + di-trans,poly-cis-Undecaprenyl phosphate <=> UMP + Undecaprenyl-diphospho-N-acetylmuramoyl-L-alanyl-D-glutamyl-meso-2,6-diaminopimeloyl-D-alanyl-D-alanine (R05630, EC 2.7.8.13). Catalysed by phospho-N-acetylmuramoyl-pentapeptide-transferase: CDC45_14495.
Undecaprenyl-diphospho-N-acetylmuramoyl-L-alanyl-D-glutamyl-meso-2,6-diaminopimeloyl-D-alanyl-D-alanine => Undecaprenyl-diphospho-N-acetylmuramoyl-(N-acetylglucosamine)-L-alanyl-D-glutamyl-meso-2,6-diaminopimeloyl-D-alanyl-D-alanine. Undecaprenyl-diphospho-N-acetylmuramoyl-L-alanyl-D-glutamyl-meso-2,6-diaminopimeloyl-D-alanyl-D-alanine + UDP-N-acetyl-alpha-D-glucosamine <=> Undecaprenyl-diphospho-N-acetylmuramoyl-(N-acetylglucosamine)-L-alanyl-D-glutamyl-meso-2,6-diaminopimeloyl-D-alanyl-D-alanine + UDP (R05032, EC 2.4.1.227). Catalysed by UDP-N-acetylglucosamine--N-acetylmuramyl-(pentapeptide) pyrophosphoryl-undecaprenol N-acetylglucosamine transferase: murG.
UDP-N-acetyl-3-(1-carboxyvinyl)-D-glucosamine => UDP-N-acetylmuramate. UDP-N-acetylmuramate + NADP+ <=> UDP-N-acetyl-3-(1-carboxyvinyl)-D-glucosamine + NADPH + H+ (R03192, EC 1.3.1.98). Catalysed by UDP-N-acetylmuramate dehydrogenase: CDC45_12975.
D-Alanine <=> D-Alanyl-D-alanine. ATP + 2 D-Alanine <=> ADP + Orthophosphate + D-Alanyl-D-alanine (R01150, EC 6.3.2.4). Catalysed by D-alanine-D-alanine ligase: CDC45_14470.
trans,trans-Farnesyl diphosphate => di-trans,poly-cis-Undecaprenyl diphosphate. trans,trans-Farnesyl diphosphate + 8 Isopentenyl diphosphate <=> di-trans,poly-cis-Undecaprenyl diphosphate + 8 Diphosphate (R06447, EC 2.5.1.31). Catalysed by undecaprenyl diphosphate synthase: uppS (CDC45_07250).
di-trans,poly-cis-Undecaprenyl diphosphate => di-trans,poly-cis-Undecaprenyl phosphate. di-trans,poly-cis-Undecaprenyl diphosphate + H2O <=> di-trans,poly-cis-Undecaprenyl phosphate + Orthophosphate (R05627, EC 3.6.1.27). Catalysed by undecaprenyl-diphosphatase: CDC45_03630; undecaprenyl-diphosphatase: CDC45_16060.

Other genes on the map
CDC45_14510: cell division protein [K03587; EC 3.4.16.4]
ftsW (CDC45_14485): peptidoglycan glycosyltransferase [K03588; EC 2.4.99.28]
mtgA (CDC45_14130): monofunctional biosynthetic peptidoglycan transglycosylase [K03814; EC 2.4.99.28]
CDC45_15175: penicillin-binding protein [K05366; EC 2.4.99.28, 3.4.16.4]
mrdA (CDC45_00320): penicillin-binding protein 2 [K05515; EC 3.4.16.4]
CDC45_01680: D-alanyl-D-alanine carboxypeptidase [K07258; EC 3.4.16.4]
dacB (CDC45_03015): D-alanyl-D-alanine carboxypeptidase/D-alanyl-D-alanine-endopeptidase [K07259; EC 3.4.16.4, 3.4.21.-]
